Rectum.out.p_ctg.gfa.seq.fa.len.linear.fa.bin.1282 (ParkinsonLab/ChickenGIT_modeling): UDP-N-acetyl-D-glucosamine biosynthesis I
Organism: an organism or community that the file does not name
3 reactions and 2 genes.
The model file names no subsystems; reactions are grouped by the subsystem or pathway that their identifiers have in BiGG, VMH, KEGG or MetaCyc, so a group may be only a fragment of its pathway.

1. L-glutamine:D-fructose-6-phosphate isomerase (deaminating) (rxn00555_c0), EC 2.6.1.16, 5.3.1.19
   L-Glutamine + D-fructose-6-phosphate <=> L-Glutamate + D-Glucosamine phosphate  (cytosol)
   Genes: Rectum_out_p_ctg_gfa_seq_fa_len_linear_f_677070_675262

2. L-glutamine:D-fructose-6-phosphate isomerase (deaminating) (rxn15064_c0), EC 2.6.1.16, 5.3.1.19
   L-Glutamine + 6-O-phosphonato-beta-D-fructofuranose <=> L-Glutamate + D-Glucosamine phosphate  (cytosol)
   Genes: Rectum_out_p_ctg_gfa_seq_fa_len_linear_f_677070_675262

3. D-Glucosamine 1-phosphate 1,6-phosphomutase (rxn01485_c0), EC 5.4.2.10
   D-Glucosamine1-phosphate <=> D-Glucosamine phosphate  (cytosol)
   Genes: Rectum_out_p_ctg_gfa_seq_fa_len_linear_f_305381_306697

Genes: Rectum_out_p_ctg_gfa_seq_fa_len_linear_f_677070_675262, Rectum_out_p_ctg_gfa_seq_fa_len_linear_f_305381_306697